bin45.mdl (vicru93/Community-scale-metabolic-modelling-in-AD): Carbon fixation in photosynthetic organisms
Organism: an organism or community that the file does not name
3 reactions and 5 genes.
The model file names no subsystems; reactions are grouped by the subsystem or pathway that their identifiers have in BiGG, VMH, KEGG or MetaCyc, so a group may be only a fragment of its pathway.

reaction | equation | compartment | EC | gene rule | PMID
rxn01334_c0: Sedoheptulose 1,7-bisphosphate D-glyceraldehyde-3-phosphate-lyase | Sedoheptulose 1,7-bisphosphate <-> Glycerone-phosphate + D-Erythrose4-phosphate | cytosol | 4.1.2.13, 4.1.2.- | bin45_IDBA_re-assembly_contigs.fa_assembly.RAST.CDS.3_mRNA and bin45_IDBA_re-assembly_contigs.fa_assembly.RAST.CDS.3 | -
rxn00785_c0: D-Fructose 6-phosphate:D-glyceraldehyde-3-phosphate glycolaldehyde transferase | D-fructose-6-phosphate + Glyceraldehyde3-phosphate <-> D-Xylulose5-phosphate + D-Erythrose4-phosphate | cytosol | 2.2.1.1 | bin45_IDBA_re-assembly_contigs.fa_assembly.RAST.CDS.2186 and bin45_IDBA_re-assembly_contigs.fa_assembly.RAST.CDS.2186_mRNA | -
rxn01345_c0: Sedoheptulose 1,7-bisphosphate 1-phosphohydrolase | H2O + Sedoheptulose 1,7-bisphosphate -> Phosphate + Sedoheptulose7-phosphate | cytosol | 3.1.3.37, 3.1.3.11 | bin45_IDBA_re-assembly_contigs.fa_assembly.RAST.CDS.25 | -